1003201.3 (emmamglass/PATHGENN): genome-scale metabolic model of Rickettsia typhi str. TH1527
File 1003201.3.sbml in the GitHub repository emmamglass/PATHGENN.

The model has 528 reactions, 662 metabolites and 263 genes. Metabolites by compartment: cytosol 633, extracellular 29.
The model file names no subsystems; reactions are grouped by the subsystem or pathway that their identifiers have in BiGG, VMH, KEGG or MetaCyc, so a group may be only a fragment of its pathway.

Subsystems (reactions, genes):
- Exchange and demand reactions: 62, 0
- Reactions with no subsystem: 38, 40
- Fatty acid biosynthesis: 38, 6
- Purine metabolism: 30, 28
- Transport: 24, 0
- Pyrimidine metabolism: 21, 19
- Metabolism of xenobiotics by cytochrome P450: 19, 1
- Porphyrin and chlorophyll metabolism: 17, 16
- Ubiquinone and other terpenoid-quinone biosynthesis: 16, 10
- Valine, leucine and isoleucine degradation: 13, 5
- Fatty acid elongation: 13, 3
- Citrate cycle (TCA cycle): 12, 15
- Glycine, serine and threonine metabolism: 11, 12
- Phenylalanine metabolism: 10, 7
- Lipopolysaccharide biosynthesis: 10, 11
- Alanine, aspartate and glutamate metabolism: 9, 8
- Glycerophospholipid metabolism: 9, 7
- Folate biosynthesis: 9, 5
- Cysteine and methionine metabolism: 7, 5
- Lysine biosynthesis: 7, 10
- Peptidoglycan biosynthesis: 6, 7
- Nitrogen metabolism: 6, 5
- Terpenoid backbone biosynthesis: 6, 5
- Glycolysis / Gluconeogenesis: 5, 6
- One carbon pool by folate: 5, 5
- Nicotinate and nicotinamide metabolism: 5, 6
- Phenylalanine, tyrosine and tryptophan biosynthesis: 5, 3
- Amino sugar and nucleotide sugar metabolism: 5, 4
- Vitamin B6 metabolism: 4, 3
- Fatty Acid Degradation: 4, 2
- Selenocompound metabolism: 4, 11
- Biotin metabolism: 4, 3
- Glyoxylate and dicarboxylate metabolism: 4, 6
- Pyruvate metabolism: 3, 4
- Phenylpropanoid biosynthesis: 3, 2
- Aminobenzoate degradation: 3, 4
- Fructose and mannose metabolism: 3, 3
- Glutathione metabolism: 3, 2
- Monoterpenoid biosynthesis: 3, 1
- Limonene and pinene degradation: 3, 2
- Biosynthesis of unsaturated fatty acids: 3, 2
- Benzoate degradation: 3, 3
- Thiamine metabolism: 3, 2
- Starch and sucrose metabolism: 3, 2
- Pentose phosphate pathway: 3, 3
- Methane metabolism: 2, 2
- Geraniol degradation: 2, 1
- Tryptophan metabolism: 2, 3
- Arginine and proline metabolism: 2, 3
- Aminoacyl-tRNA biosynthesis: 2, 3
- Inositol phosphate metabolism: 2, 1
- Streptomycin biosynthesis: 2, 2
- D-Alanine metabolism: 2, 3
- Pantothenate and CoA biosynthesis: 2, 2
- D-Glutamine and D-glutamate metabolism: 2, 2
- Propanoate metabolism: 2, 2
- Taurine and hypotaurine metabolism: 2, 2
- Riboflavin metabolism: 2, 1
- Cyanoamino acid metabolism: 2, 1
- beta-Alanine metabolism: 1, 1
- pyruvate fermentation to acetate and lactate I: 1, 5
- Styrene degradation: 1, 2
- Tyrosine metabolism: 1, 1
- molybdenum cofactor biosynthesis: 1, 2
- Sulfur metabolism: 1, 1
- Ether lipid metabolism: 1, 1
- Sphingolipid metabolism: 1, 1
- Steroid hormone biosynthesis: 1, 1
- superpathway of cytosolic glycolysis (plants), pyruvate dehydrogenase and TCA cycle: 1, 4
- gallate degradation II: 1, 1
- Lipoic acid metabolism: 1, 2
- superpathway of (Kdo)2-lipid A biosynthesis: 1, 1
- Galactose metabolism: 1, 1
- Kdo transfer to lipid IVA III (Chlamydia): 1, 2
- Glycerolipid metabolism: 1, 1
- C5-Branched dibasic acid metabolism: 1, 2
- enterobacterial common antigen biosynthesis: 1, 1
- Steroid degradation: 1, 1
- Chloroalkane and chloroalkene degradation: 1, 1
- Drug metabolism - cytochrome P450: 1, 1
- nitrate reduction V (assimilatory): 1, 0
- octane oxidation: 1, 0
- iron reduction and absorption: 1, 0
- superpathway of phospholipid biosynthesis II (plants): 1, 0
- C4 photosynthetic carbon assimilation cycle, NAD-ME type: 1, 0

Biomass reaction Biomass Reaction: 0.4 Protein biosynthesis + 0.15 RNA transcription + 0.05 DNA replication + 0.05 Lipid + 0.2 Cofactor Pool + 20 H2O + 20 ATP => Biomass + 20 ADP + 20 Phosphate